One subsystem of AGORA2 Variovorax paradoxus B4, a genome-scale metabolic model of Variovorax paradoxus B4, version 2.01: 156 reactions and 99 genes (part 1 of 2).

1. 2-methylpropionyl-ACPmalonyl-[acyl-carrier-protein] C-acyltransferase (decarboxylating), EC 2.3.1.41
   2-methylpropionyl-ACP,isobutyryl-ACP + H+ + Malonyl-[acyl-carrier protein] => 4-methyl-3-oxo-pentanoyl-ACP + acyl carrier protein + CO2  (cytosol)
   Genes: (VAPA_RS07340 or VAPA_RS17150 or VAPA_RS09575 or VAPA_RS00165) and (VAPA_RS07320 or VAPA_RS17180)

2. 4-methyl-3-oxo-pentanoyl-ACPNADP+ oxidoreductase, EC 1.1.1.100
   4-methyl-3-oxo-pentanoyl-ACP + H+ + NADPH <=> 4-methyl-3-hydroxy-pentanoyl-ACP + NADP+  (cytosol)
   Genes: VAPA_RS30520 or VAPA_RS31025 or VAPA_RS31510 or VAPA_RS29885 or VAPA_RS16070 or VAPA_RS07330 or VAPA_RS03285 or VAPA_RS10110 or VAPA_RS28785 or VAPA_RS14685 or VAPA_RS06525 or VAPA_RS03905 or VAPA_RS07915 or VAPA_RS32065 or VAPA_RS31890 or VAPA_RS00680 or VAPA_RS08915 or VAPA_RS02175 or VAPA_RS11865 or VAPA_RS02160 or VAPA_RS07865 or VAPA_RS20095 or VAPA_RS27610 or VAPA_RS02125 or VAPA_RS16050 or VAPA_RS12955 or VAPA_RS02155 or VAPA_RS28150 or VAPA_RS29870 or VAPA_RS20105

3. 3-methylbutanoyl-ACPmalonyl-[acyl-carrier-protein] C-acyltransferase (decarboxylating), EC 2.3.1.41
   3-methylbutanoyl-ACP,isovaleryl-ACP + H+ + Malonyl-[acyl-carrier protein] => 5-methyl-3-oxo-hexanoyl-ACP + acyl carrier protein + CO2  (cytosol)
   Genes: (VAPA_RS07320 or VAPA_RS17180) and (VAPA_RS09575 or VAPA_RS00165 or VAPA_RS17150 or VAPA_RS07340)

4. 5-methyl-3-oxo-hexanoyl-ACPNADP+ oxidoreductase, EC 1.1.1.100
   5-methyl-3-oxo-hexanoyl-ACP + H+ + NADPH <=> 5-methyl-3-hydroxy-hexanoyl-ACP + NADP+  (cytosol)
   Genes: VAPA_RS12955 or VAPA_RS16050 or VAPA_RS02125 or VAPA_RS27610 or VAPA_RS29870 or VAPA_RS20105 or VAPA_RS28150 or VAPA_RS02155 or VAPA_RS07865 or VAPA_RS20095 or VAPA_RS02160 or VAPA_RS11865 or VAPA_RS00680 or VAPA_RS08915 or VAPA_RS02175 or VAPA_RS03905 or VAPA_RS31890 or VAPA_RS32065 or VAPA_RS07915 or VAPA_RS10110 or VAPA_RS28785 or VAPA_RS06525 or VAPA_RS14685 or VAPA_RS03285 or VAPA_RS07330 or VAPA_RS31510 or VAPA_RS29885 or VAPA_RS31025 or VAPA_RS30520 or VAPA_RS16070

5. 5-methyl-3-hydroxy-hexanoyl-ACP hydro-lyase, EC 4.2.1.59
   5-methyl-3-hydroxy-hexanoyl-ACP => 5-methyl-trans-hex-2-enoyl-ACP + H2O  (cytosol)

6. 5mthex2eACP[c][e]:nad[c]P+ oxidoreductase (A-specific), EC 1.3.1.10
   5-methyl-trans-hex-2-enoyl-ACP + H+ + NADPH => 5-methyl-hexanoyl-ACP + NADP+  (cytosol)
   Genes: VAPA_RS25670

7. 5-methyl-hexanoyl-ACPmalonyl-[acyl-carrier-protein] C-acyltransferase (decarboxylating), EC 2.3.1.41
   5-methyl-hexanoyl-ACP + H+ + Malonyl-[acyl-carrier protein] => 7-methyl-3-oxo-octanoyl-ACP + acyl carrier protein + CO2  (cytosol)
   Genes: (VAPA_RS00165 or VAPA_RS09575 or VAPA_RS17150 or VAPA_RS07340) and (VAPA_RS07320 or VAPA_RS17180)

8. 7-methyl-3-oxo-octanoyl-ACPNADP+ oxidoreductase, EC 1.1.1.100
   7-methyl-3-oxo-octanoyl-ACP + H+ + NADPH <=> 7-methyl-3-hydroxy-octanoyl-ACP + NADP+  (cytosol)
   Genes: VAPA_RS29885 or VAPA_RS31510 or VAPA_RS31025 or VAPA_RS30520 or VAPA_RS16070 or VAPA_RS03285 or VAPA_RS07330 or VAPA_RS10110 or VAPA_RS28785 or VAPA_RS06525 or VAPA_RS14685 or VAPA_RS03905 or VAPA_RS32065 or VAPA_RS31890 or VAPA_RS07915 or VAPA_RS00680 or VAPA_RS08915 or VAPA_RS02175 or VAPA_RS02160 or VAPA_RS11865 or VAPA_RS07865 or VAPA_RS20095 or VAPA_RS12955 or VAPA_RS16050 or VAPA_RS02125 or VAPA_RS27610 or VAPA_RS29870 or VAPA_RS20105 or VAPA_RS02155 or VAPA_RS28150

9. 7-methyl-3-hydroxy-octanoyl-ACP hydro-lyase, EC 4.2.1.59
   7-methyl-3-hydroxy-octanoyl-ACP => 7-methyl-trans-oct-2-enoyl-ACP + H2O  (cytosol)

10. 7mtoct2eACP[c][e]:nad[c]P+ oxidoreductase (A-specific), EC 1.3.1.10
   7-methyl-trans-oct-2-enoyl-ACP + H+ + NADPH => 7-methyl-octanoyl-ACP + NADP+  (cytosol)
   Genes: VAPA_RS25670

11. 7-methyl-octanoyl-ACPmalonyl-[acyl-carrier-protein] C-acyltransferase (decarboxylating), EC 2.3.1.41
   7-methyl-octanoyl-ACP + H+ + Malonyl-[acyl-carrier protein] => 9-methyl-3-oxo-decanoyl-ACP + acyl carrier protein + CO2  (cytosol)
   Genes: (VAPA_RS09575 or VAPA_RS00165 or VAPA_RS17150 or VAPA_RS07340) and (VAPA_RS07320 or VAPA_RS17180)

12. 9-methyl-3-oxo-decanoyl-ACPNADP+ oxidoreductase, EC 1.1.1.100
   9-methyl-3-oxo-decanoyl-ACP + H+ + NADPH <=> 9-methyl-3-hydroxy-decanoyl-ACP + NADP+  (cytosol)
   Genes: VAPA_RS03905 or VAPA_RS32065 or VAPA_RS31890 or VAPA_RS07915 or VAPA_RS10110 or VAPA_RS14685 or VAPA_RS28785 or VAPA_RS06525 or VAPA_RS03285 or VAPA_RS07330 or VAPA_RS29885 or VAPA_RS31510 or VAPA_RS31025 or VAPA_RS30520 or VAPA_RS16070 or VAPA_RS12955 or VAPA_RS16050 or VAPA_RS27610 or VAPA_RS02125 or VAPA_RS20105 or VAPA_RS29870 or VAPA_RS02155 or VAPA_RS28150 or VAPA_RS07865 or VAPA_RS20095 or VAPA_RS02160 or VAPA_RS11865 or VAPA_RS00680 or VAPA_RS02175 or VAPA_RS08915

13. 9-methyl-3-hydroxy-decanoyl-ACP hydro-lyase, EC 4.2.1.59
   9-methyl-3-hydroxy-decanoyl-ACP => 9-methyl-trans-dec-2-enoyl-ACP + H2O  (cytosol)

14. 9mtdec2eACP[c][e]:nad[c]P+ oxidoreductase (A-specific, EC 1.3.1.10
   9-methyl-trans-dec-2-enoyl-ACP + H+ + NADPH => 9-methyl-decanoyl-ACP + NADP+  (cytosol)
   Genes: VAPA_RS25670

15. 9-methyl-decanoyl-ACPmalonyl-[acyl-carrier-protein] C-acyltransferase (decarboxylating), EC 2.3.1.41
   9-methyl-decanoyl-ACP + H+ + Malonyl-[acyl-carrier protein] => 11-methyl-3-oxo-dodecanoyl-ACP + acyl carrier protein + CO2  (cytosol)
   Genes: (VAPA_RS17150 or VAPA_RS07340 or VAPA_RS00165 or VAPA_RS09575) and (VAPA_RS07320 or VAPA_RS17180)

16. 11-methyl-3-oxo-dodecanoyl-ACPNADP+ oxidoreductase, EC 1.1.1.100
   11-methyl-3-oxo-dodecanoyl-ACP + H+ + NADPH <=> 11-methyl-3-hydroxy-dodecanoyl-ACP + NADP+  (cytosol)
   Genes: VAPA_RS28150 or VAPA_RS02155 or VAPA_RS20105 or VAPA_RS29870 or VAPA_RS27610 or VAPA_RS02125 or VAPA_RS12955 or VAPA_RS16050 or VAPA_RS20095 or VAPA_RS07865 or VAPA_RS11865 or VAPA_RS02160 or VAPA_RS08915 or VAPA_RS02175 or VAPA_RS00680 or VAPA_RS07915 or VAPA_RS31890 or VAPA_RS32065 or VAPA_RS03905 or VAPA_RS14685 or VAPA_RS28785 or VAPA_RS06525 or VAPA_RS10110 or VAPA_RS07330 or VAPA_RS03285 or VAPA_RS16070 or VAPA_RS30520 or VAPA_RS31510 or VAPA_RS31025 or VAPA_RS29885

17. 11-methyl-3-hydroxy-dodecanoyl-ACP hydro-lyase, EC 4.2.1.59
   11-methyl-3-hydroxy-dodecanoyl-ACP => 11-methyl-trans-dodec-2-enoyl-ACP + H2O  (cytosol)

18. 11mtddec2eACP[c][e]:nad[c]P+ oxidoreductase (A-specific), EC 1.3.1.10
   11-methyl-trans-dodec-2-enoyl-ACP + H+ + NADPH => 11-methyl-dodecanoyl-ACP + NADP+  (cytosol)
   Genes: VAPA_RS25670

19. 11-methyl-dodecanoyl-ACPmalonyl-[acyl-carrier-protein] C-acyltransferase (decarboxylating), EC 2.3.1.41
   11-methyl-dodecanoyl-ACP + H+ + Malonyl-[acyl-carrier protein] => 13-methyl-3-oxo-tetra-decanoyl-ACP + acyl carrier protein + CO2  (cytosol)
   Genes: (VAPA_RS17150 or VAPA_RS07340 or VAPA_RS09575 or VAPA_RS00165) and (VAPA_RS17180 or VAPA_RS07320)

20. 13-methyl-3-oxo-tetra-decanoyl-ACPNADP+ oxidoreductase, EC 1.1.1.100
   13-methyl-3-oxo-tetra-decanoyl-ACP + H+ + NADPH <=> 13-methyl-3-hydroxy-tetra-decanoyl-ACP + NADP+  (cytosol)
   Genes: VAPA_RS02125 or VAPA_RS27610 or VAPA_RS16050 or VAPA_RS12955 or VAPA_RS02155 or VAPA_RS28150 or VAPA_RS20105 or VAPA_RS29870 or VAPA_RS07865 or VAPA_RS20095 or VAPA_RS11865 or VAPA_RS02160 or VAPA_RS00680 or VAPA_RS02175 or VAPA_RS08915 or VAPA_RS03905 or VAPA_RS07915 or VAPA_RS31890 or VAPA_RS32065 or VAPA_RS10110 or VAPA_RS06525 or VAPA_RS28785 or VAPA_RS14685 or VAPA_RS07330 or VAPA_RS03285 or VAPA_RS30520 or VAPA_RS29885 or VAPA_RS31510 or VAPA_RS31025 or VAPA_RS16070

21. 13-methyl-3-hydroxy-tetra-decanoyl-ACP hydro-lyase, EC 4.2.1.59
   13-methyl-3-hydroxy-tetra-decanoyl-ACP => 13-methyl-trans-tetra-dec-2-enoyl-ACP + H2O  (cytosol)

22. 13mtmrs2eACP[c][e]:nad[c]P+ oxidoreductase (A-specific), EC 1.3.1.10
   13-methyl-trans-tetra-dec-2-enoyl-ACP + H+ + NADPH => 13-methyl-tetra-decanoyl-ACP + NADP+  (cytosol)
   Genes: VAPA_RS25670

23. 13-methyl-tetra-decanoyl-ACPmalonyl-[acyl-carrier-protein] C-acyltransferase (decarboxylating), EC 2.3.1.41
   13-methyl-tetra-decanoyl-ACP + H+ + Malonyl-[acyl-carrier protein] => 15-methyl-3-oxo-hexa-decanoyl-ACP + acyl carrier protein + CO2  (cytosol)
   Genes: (VAPA_RS17180 or VAPA_RS07320) and (VAPA_RS00165 or VAPA_RS09575 or VAPA_RS07340 or VAPA_RS17150)

24. 15-methyl-3-oxo-hexa-decanoyl-ACPNADP+ oxidoreductase, EC 1.1.1.100
   15-methyl-3-oxo-hexa-decanoyl-ACP + H+ + NADPH <=> 15-methyl-3-hydroxy-hexa-decanoyl-ACP + NADP+  (cytosol)
   Genes: VAPA_RS29870 or VAPA_RS20105 or VAPA_RS28150 or VAPA_RS02155 or VAPA_RS16050 or VAPA_RS12955 or VAPA_RS02125 or VAPA_RS27610 or VAPA_RS20095 or VAPA_RS07865 or VAPA_RS02160 or VAPA_RS11865 or VAPA_RS08915 or VAPA_RS02175 or VAPA_RS00680 or VAPA_RS32065 or VAPA_RS31890 or VAPA_RS07915 or VAPA_RS03905 or VAPA_RS14685 or VAPA_RS28785 or VAPA_RS06525 or VAPA_RS10110 or VAPA_RS03285 or VAPA_RS07330 or VAPA_RS16070 or VAPA_RS31510 or VAPA_RS31025 or VAPA_RS29885 or VAPA_RS30520

25. 15-methyl-3-hydroxy-hexa-decanoyl-ACP hydro-lyase, EC 4.2.1.59
   15-methyl-3-hydroxy-hexa-decanoyl-ACP => 15-methyl-trans-hexa-dec-2-enoyl-ACP + H2O  (cytosol)

26. 15mtpalm2eACP[c][e]:nad[c]P+ oxidoreductase (A-specific), EC 1.3.1.10
   15-methyl-trans-hexa-dec-2-enoyl-ACP + H+ + NADPH => 15-methyl-hexa-decanoyl-ACP + NADP+  (cytosol)
   Genes: VAPA_RS25670

27. 15-methyl-trans-hexa-dec-2-enoyl-ACPNAD+ oxidoreductase (A-specific), EC 1.3.1.9
   15-methyl-trans-hexa-dec-2-enoyl-ACP + H+ + NADH => 15-methyl-hexa-decanoyl-ACP + NAD+  (cytosol)
   Genes: VAPA_RS13870

28. 13-methyl-trans-tetra-dec-2-enoyl-ACPNAD+ oxidoreductase (A-specific), EC 1.3.1.9
   13-methyl-trans-tetra-dec-2-enoyl-ACP + H+ + NADH => 13-methyl-tetra-decanoyl-ACP + NAD+  (cytosol)
   Genes: VAPA_RS13870

29. 11-methyl-trans-dodec-2-enoyl-ACPNAD+ oxidoreductase (A-specific), EC 1.3.1.9
   11-methyl-trans-dodec-2-enoyl-ACP + H+ + NADH => 11-methyl-dodecanoyl-ACP + NAD+  (cytosol)
   Genes: VAPA_RS13870

30. 9-methyl-trans-dec-2-enoyl-ACPNAD+ oxidoreductase (A-specific), EC 1.3.1.9
   9-methyl-trans-dec-2-enoyl-ACP + H+ + NADH => 9-methyl-decanoyl-ACP + NAD+  (cytosol)
   Genes: VAPA_RS13870

31. 7-methyl-trans-oct-2-enoyl-ACPNAD+ oxidoreductase (A-specific), EC 1.3.1.9
   7-methyl-trans-oct-2-enoyl-ACP + H+ + NADH => 7-methyl-octanoyl-ACP + NAD+  (cytosol)
   Genes: VAPA_RS13870

32. 5-methyl-trans-hex-2-enoyl-ACPNAD+ oxidoreductase (A-specific), EC 1.3.1.9
   5-methyl-trans-hex-2-enoyl-ACP + H+ + NADH => 5-methyl-hexanoyl-ACP + NAD+  (cytosol)
   Genes: VAPA_RS13870

33. 4-methyl-3-oxo-hexanoyl-ACPmalonyl-[acyl-carrier-protein] C-acyltransferase (decarboxylating), EC 2.3.1.41
   2-methylbutanoyl-ACP,2-methylbutyryl-ACP + H+ + Malonyl-[acyl-carrier protein] => 4-methyl-3-oxo-hexanoyl-ACP + acyl carrier protein + CO2  (cytosol)
   Genes: (VAPA_RS17150 or VAPA_RS07340 or VAPA_RS00165 or VAPA_RS09575) and (VAPA_RS07320 or VAPA_RS17180)

34. 4-methyl-3-oxo-hexanoyl-ACPNADP+ oxidoreductase, EC 1.1.1.100
   4-methyl-3-oxo-hexanoyl-ACP + H+ + NADPH <=> 4-methyl-3-hydroxy-hexanoyl-ACP + NADP+  (cytosol)
   Genes: VAPA_RS02160 or VAPA_RS11865 or VAPA_RS02175 or VAPA_RS08915 or VAPA_RS00680 or VAPA_RS29870 or VAPA_RS20105 or VAPA_RS02155 or VAPA_RS28150 or VAPA_RS12955 or VAPA_RS16050 or VAPA_RS02125 or VAPA_RS27610 or VAPA_RS20095 or VAPA_RS07865 or VAPA_RS03285 or VAPA_RS07330 or VAPA_RS16070 or VAPA_RS31025 or VAPA_RS31510 or VAPA_RS29885 or VAPA_RS30520 or VAPA_RS31890 or VAPA_RS32065 or VAPA_RS07915 or VAPA_RS03905 or VAPA_RS14685 or VAPA_RS28785 or VAPA_RS06525 or VAPA_RS10110

35. 4-methyl-3-hydroxy-hexanoyl-ACP hydro-lyase, EC 4.2.1.59
   4-methyl-3-hydroxy-hexanoyl-ACP => 4-methyl-trans-hex-2-enoyl-ACP + H2O  (cytosol)

36. 4mthex2eACP[c][e]:nad[c]P+ oxidoreductase (A-specific), EC 1.3.1.10
   4-methyl-trans-hex-2-enoyl-ACP + H+ + NADPH => 4-methyl-hexanoyl-ACP + NADP+  (cytosol)
   Genes: VAPA_RS25670

37. 4-methyl-hexanoyl-ACPmalonyl-[acyl-carrier-protein] C-acyltransferase (decarboxylating), EC 2.3.1.41
   4-methyl-hexanoyl-ACP + H+ + Malonyl-[acyl-carrier protein] => 6-methyl-3-oxo-octanoyl-ACP + acyl carrier protein + CO2  (cytosol)
   Genes: (VAPA_RS09575 or VAPA_RS00165 or VAPA_RS07340 or VAPA_RS17150) and (VAPA_RS07320 or VAPA_RS17180)

38. 6-methyl-3-oxo-octanoyl-ACPNADP+ oxidoreductase, EC 1.1.1.100
   6-methyl-3-oxo-octanoyl-ACP + H+ + NADPH <=> 6-methyl-3-hydroxy-octanoyl-ACP + NADP+  (cytosol)
   Genes: VAPA_RS03285 or VAPA_RS07330 or VAPA_RS31510 or VAPA_RS31025 or VAPA_RS29885 or VAPA_RS30520 or VAPA_RS16070 or VAPA_RS03905 or VAPA_RS32065 or VAPA_RS31890 or VAPA_RS07915 or VAPA_RS10110 or VAPA_RS28785 or VAPA_RS14685 or VAPA_RS06525 or VAPA_RS02160 or VAPA_RS11865 or VAPA_RS00680 or VAPA_RS02175 or VAPA_RS08915 or VAPA_RS12955 or VAPA_RS16050 or VAPA_RS27610 or VAPA_RS02125 or VAPA_RS20105 or VAPA_RS29870 or VAPA_RS02155 or VAPA_RS28150 or VAPA_RS07865 or VAPA_RS20095

39. 6-methyl-3-hydroxy-octanoyl-ACP hydro-lyase, EC 4.2.1.59
   6-methyl-3-hydroxy-octanoyl-ACP => 6-methyl-trans-oct-2-enoyl-ACP + H2O  (cytosol)

40. 6mtoct2eACP[c][e]:nad[c]P+ oxidoreductase (A-specific), EC 1.3.1.10
   6-methyl-trans-oct-2-enoyl-ACP + H+ + NADPH => 6-methyl-octanoyl-ACP + NADP+  (cytosol)
   Genes: VAPA_RS25670

41. 6-methyl-octanoyl-ACPmalonyl-[acyl-carrier-protein] C-acyltransferase (decarboxylating), EC 2.3.1.41
   6-methyl-octanoyl-ACP + H+ + Malonyl-[acyl-carrier protein] => 8-methyl-3-oxo-decanoyl-ACP + acyl carrier protein + CO2  (cytosol)
   Genes: (VAPA_RS00165 or VAPA_RS09575 or VAPA_RS17150 or VAPA_RS07340) and (VAPA_RS07320 or VAPA_RS17180)

42. 8-methyl-3-oxo-decanoyl-ACPNADP+ oxidoreductase, EC 1.1.1.100
   8-methyl-3-oxo-decanoyl-ACP + H+ + NADPH <=> 8-methyl-3-hydroxy-decanoyl-ACP + NADP+  (cytosol)
   Genes: VAPA_RS07330 or VAPA_RS03285 or VAPA_RS30520 or VAPA_RS31025 or VAPA_RS31510 or VAPA_RS29885 or VAPA_RS16070 or VAPA_RS03905 or VAPA_RS07915 or VAPA_RS31890 or VAPA_RS32065 or VAPA_RS10110 or VAPA_RS14685 or VAPA_RS28785 or VAPA_RS06525 or VAPA_RS11865 or VAPA_RS02160 or VAPA_RS00680 or VAPA_RS08915 or VAPA_RS02175 or VAPA_RS02125 or VAPA_RS27610 or VAPA_RS16050 or VAPA_RS12955 or VAPA_RS28150 or VAPA_RS02155 or VAPA_RS20105 or VAPA_RS29870 or VAPA_RS07865 or VAPA_RS20095

43. 8-methyl-3-hydroxy-decanoyl-ACP hydro-lyase, EC 4.2.1.59
   8-methyl-3-hydroxy-decanoyl-ACP => 8-methyl-trans-dec-2-enoyl-ACP + H2O  (cytosol)

44. 8mtdec2eACP[c][e]:nad[c]P+ oxidoreductase (A-specific), EC 1.3.1.10
   8-methyl-trans-dec-2-enoyl-ACP + H+ + NADPH => 8-methyl-decanoyl-ACP + NADP+  (cytosol)
   Genes: VAPA_RS25670

45. 8-methyl-decanoyl-ACPmalonyl-[acyl-carrier-protein] C-acyltransferase (decarboxylating), EC 2.3.1.41
   8-methyl-decanoyl-ACP + H+ + Malonyl-[acyl-carrier protein] => 10-methyl-3-oxo-dodecanoyl-ACP + acyl carrier protein + CO2  (cytosol)
   Genes: (VAPA_RS17180 or VAPA_RS07320) and (VAPA_RS07340 or VAPA_RS17150 or VAPA_RS09575 or VAPA_RS00165)

46. 10-methyl-3-oxo-dodecanoyl-ACPNADP+ oxidoreductase, EC 1.1.1.100
   10-methyl-3-oxo-dodecanoyl-ACP + H+ + NADPH <=> 10-methyl-3-hydroxy-dodecanoyl-ACP + NADP+  (cytosol)
   Genes: VAPA_RS00680 or VAPA_RS02175 or VAPA_RS08915 or VAPA_RS11865 or VAPA_RS02160 or VAPA_RS07865 or VAPA_RS20095 or VAPA_RS02125 or VAPA_RS27610 or VAPA_RS16050 or VAPA_RS12955 or VAPA_RS02155 or VAPA_RS28150 or VAPA_RS29870 or VAPA_RS20105 or VAPA_RS30520 or VAPA_RS31510 or VAPA_RS29885 or VAPA_RS31025 or VAPA_RS16070 or VAPA_RS07330 or VAPA_RS03285 or VAPA_RS10110 or VAPA_RS06525 or VAPA_RS28785 or VAPA_RS14685 or VAPA_RS03905 or VAPA_RS07915 or VAPA_RS31890 or VAPA_RS32065

47. 10-methyl-3-hydroxy-dodecanoyl-ACP hydro-lyase, EC 4.2.1.59
   10-methyl-3-hydroxy-dodecanoyl-ACP => 10-methyl-trans-dodec-2-enoyl-ACP + H2O  (cytosol)

48. 10mtddec2eACP[c][e]:nad[c]P+ oxidoreductase (A-specific), EC 1.3.1.10
   10-methyl-trans-dodec-2-enoyl-ACP + H+ + NADPH => 10-methyl-dodecanoyl-ACP + NADP+  (cytosol)
   Genes: VAPA_RS25670

49. 10-methyl-dodecanoyl-ACPmalonyl-[acyl-carrier-protein] C-acyltransferase (decarboxylating), EC 2.3.1.41
   10-methyl-dodecanoyl-ACP + H+ + Malonyl-[acyl-carrier protein] => 12-methyl-3-oxo-tetra-decanoyl-ACP + acyl carrier protein + CO2  (cytosol)
   Genes: (VAPA_RS07340 or VAPA_RS17150 or VAPA_RS00165 or VAPA_RS09575) and (VAPA_RS07320 or VAPA_RS17180)

50. 12-methyl-3-oxo-tetra-decanoyl-ACPNADP+ oxidoreductase, EC 1.1.1.100
   12-methyl-3-oxo-tetra-decanoyl-ACP + H+ + NADPH <=> 12-methyl-3-hydroxy-tetra-decanoyl-ACP + NADP+  (cytosol)
   Genes: VAPA_RS30520 or VAPA_RS29885 or VAPA_RS31510 or VAPA_RS31025 or VAPA_RS16070 or VAPA_RS07330 or VAPA_RS03285 or VAPA_RS10110 or VAPA_RS14685 or VAPA_RS28785 or VAPA_RS06525 or VAPA_RS03905 or VAPA_RS07915 or VAPA_RS31890 or VAPA_RS32065 or VAPA_RS00680 or VAPA_RS08915 or VAPA_RS02175 or VAPA_RS11865 or VAPA_RS02160 or VAPA_RS07865 or VAPA_RS20095 or VAPA_RS02125 or VAPA_RS27610 or VAPA_RS16050 or VAPA_RS12955 or VAPA_RS28150 or VAPA_RS02155 or VAPA_RS29870 or VAPA_RS20105

51. 12-methyl-3-hydroxy-tetra-decanoyl-ACP hydro-lyase, EC 4.2.1.59
   12-methyl-3-hydroxy-tetra-decanoyl-ACP => 12-methyl-trans-tetra-dec-2-enoyl-ACP + H2O  (cytosol)

52. 12mtmrs2eACP[c][e]:nad[c]P+ oxidoreductase (A-specific), EC 1.3.1.10
   12-methyl-trans-tetra-dec-2-enoyl-ACP + H+ + NADPH => 12-methyl-tetra-decanoyl-ACP + NADP+  (cytosol)
   Genes: VAPA_RS25670

53. 12-methyl-tetra-decanoyl-ACPmalonyl-[acyl-carrier-protein] C-acyltransferase (decarboxylating), EC 2.3.1.41
   12-methyl-tetra-decanoyl-ACP + H+ + Malonyl-[acyl-carrier protein] => 14-methyl-3-oxo-hexa-decanoyl-ACP + acyl carrier protein + CO2  (cytosol)
   Genes: (VAPA_RS17180 or VAPA_RS07320) and (VAPA_RS00165 or VAPA_RS09575 or VAPA_RS07340 or VAPA_RS17150)

54. 14-methyl-3-oxo-hexa-decanoyl-ACPNADP+ oxidoreductase, EC 1.1.1.100
   14-methyl-3-oxo-hexa-decanoyl-ACP + H+ + NADPH <=> 14-methyl-3-hydroxy-hexa-decanoyl-ACP + NADP+  (cytosol)
   Genes: VAPA_RS10110 or VAPA_RS06525 or VAPA_RS28785 or VAPA_RS14685 or VAPA_RS03905 or VAPA_RS07915 or VAPA_RS32065 or VAPA_RS31890 or VAPA_RS30520 or VAPA_RS29885 or VAPA_RS31510 or VAPA_RS31025 or VAPA_RS16070 or VAPA_RS07330 or VAPA_RS03285 or VAPA_RS07865 or VAPA_RS20095 or VAPA_RS27610 or VAPA_RS02125 or VAPA_RS12955 or VAPA_RS16050 or VAPA_RS02155 or VAPA_RS28150 or VAPA_RS29870 or VAPA_RS20105 or VAPA_RS00680 or VAPA_RS08915 or VAPA_RS02175 or VAPA_RS11865 or VAPA_RS02160

55. 14-methyl-3-hydroxy-hexa-decanoyl-ACP hydro-lyase, EC 4.2.1.59
   14-methyl-3-hydroxy-hexa-decanoyl-ACP => 14-methyl-trans-hexa-dec-2-enoyl-ACP + H2O  (cytosol)

56. 14mtpalm2eACP[c][e]:nad[c]P+ oxidoreductase (A-specific), EC 1.3.1.10
   14-methyl-trans-hexa-dec-2-enoyl-ACP + H+ + NADPH => 14-methyl-hexa-decanoyl-ACP + NADP+  (cytosol)
   Genes: VAPA_RS25670

57. 14-methyl-trans-hexa-dec-2-enoyl-ACPNAD+ oxidoreductase (A-specific), EC 1.3.1.9
   14-methyl-trans-hexa-dec-2-enoyl-ACP + H+ + NADH => 14-methyl-hexa-decanoyl-ACP + NAD+  (cytosol)
   Genes: VAPA_RS13870

58. 12-methyl-trans-tetra-dec-2-enoyl-ACPNAD+ oxidoreductase (A-specific), EC 1.3.1.9
   12-methyl-trans-tetra-dec-2-enoyl-ACP + H+ + NADH => 12-methyl-tetra-decanoyl-ACP + NAD+  (cytosol)
   Genes: VAPA_RS13870

59. 10-methyl-trans-dodec-2-enoyl-ACPNAD+ oxidoreductase (A-specific), EC 1.3.1.9
   10-methyl-trans-dodec-2-enoyl-ACP + H+ + NADH => 10-methyl-dodecanoyl-ACP + NAD+  (cytosol)
   Genes: VAPA_RS13870

60. 8-methyl-trans-dec-2-enoyl-ACPNAD+ oxidoreductase (A-specific), EC 1.3.1.9
   8-methyl-trans-dec-2-enoyl-ACP + H+ + NADH => 8-methyl-decanoyl-ACP + NAD+  (cytosol)
   Genes: VAPA_RS13870

61. 6-methyl-trans-oct-2-enoyl-ACPNAD+ oxidoreductase (A-specific), EC 1.3.1.9
   6-methyl-trans-oct-2-enoyl-ACP + H+ + NADH => 6-methyl-octanoyl-ACP + NAD+  (cytosol)
   Genes: VAPA_RS13870

62. 4-methyl-trans-hex-2-enoyl-ACPNAD+ oxidoreductase (A-specific), EC 1.3.1.9
   4-methyl-trans-hex-2-enoyl-ACP + H+ + NADH => 4-methyl-hexanoyl-ACP + NAD+  (cytosol)
   Genes: VAPA_RS13870

63. 10mtundec2eACP[c][e]:nad[c]P+ oxidoreductase (A-specific), EC 1.3.1.10
   10-methyl-trans-undec-2-enoyl-ACP + H+ + NADPH => 10-methyl-undecanoyl-ACP + NADP+  (cytosol)
   Genes: VAPA_RS25670

64. 10-methyl-undecanoyl-ACPmalonyl-[acyl-carrier-protein] C-acyltransferase (decarboxylating), EC 2.3.1.41
   10-methyl-undecanoyl-ACP + H+ + Malonyl-[acyl-carrier protein] => 12-methyl-3-oxo-tridecanoyl-ACP + acyl carrier protein + CO2  (cytosol)
   Genes: (VAPA_RS00165 or VAPA_RS09575 or VAPA_RS17150 or VAPA_RS07340) and (VAPA_RS17180 or VAPA_RS07320)

65. 12-methyl-3-oxo-tridecanoyl-ACPNADP+ oxidoreductase, EC 1.1.1.100
   12-methyl-3-oxo-tridecanoyl-ACP + H+ + NADPH <=> 12-methyl-3-hydroxy-tridecanoyl-ACP + NADP+  (cytosol)
   Genes: VAPA_RS02175 or VAPA_RS08915 or VAPA_RS00680 or VAPA_RS02160 or VAPA_RS11865 or VAPA_RS20095 or VAPA_RS07865 or VAPA_RS29870 or VAPA_RS20105 or VAPA_RS02155 or VAPA_RS28150 or VAPA_RS16050 or VAPA_RS12955 or VAPA_RS27610 or VAPA_RS02125 or VAPA_RS16070 or VAPA_RS29885 or VAPA_RS31510 or VAPA_RS31025 or VAPA_RS30520 or VAPA_RS03285 or VAPA_RS07330 or VAPA_RS28785 or VAPA_RS14685 or VAPA_RS06525 or VAPA_RS10110 or VAPA_RS31890 or VAPA_RS32065 or VAPA_RS07915 or VAPA_RS03905

66. 10-methyl-trans-undec-2-enoyl-ACPNAD+ oxidoreductase (A-specific), EC 1.3.1.9
   10-methyl-trans-undec-2-enoyl-ACP + H+ + NADH => 10-methyl-undecanoyl-ACP + NAD+  (cytosol)
   Genes: VAPA_RS13870

67. 12mttritec2eACP[c][e]:nad[c]P+ oxidoreductase (A-specific), EC 1.3.1.10
   12-methyl-trans-tridec-2-enoyl-ACP + H+ + NADPH => 12-methyl-tridecanoyl-ACP + NADP+  (cytosol)
   Genes: VAPA_RS25670

68. 12-methyl-tridecanoyl-ACPmalonyl-[acyl-carrier-protein] C-acyltransferase (decarboxylating), EC 2.3.1.41
   12-methyl-tridecanoyl-ACP + H+ + Malonyl-[acyl-carrier protein] => 14-methyl-3-oxo-pentadecanoyl-ACP + acyl carrier protein + CO2  (cytosol)
   Genes: (VAPA_RS07340 or VAPA_RS17150 or VAPA_RS09575 or VAPA_RS00165) and (VAPA_RS07320 or VAPA_RS17180)

69. 14-methyl-3-oxo-pentadecanoyl-ACPNADP+ oxidoreductase, EC 1.1.1.100
   14-methyl-3-oxo-pentadecanoyl-ACP + H+ + NADPH <=> 14-methyl-3-hydroxy-pentadecanoyl-ACP + NADP+  (cytosol)
   Genes: VAPA_RS03905 or VAPA_RS07915 or VAPA_RS32065 or VAPA_RS31890 or VAPA_RS10110 or VAPA_RS28785 or VAPA_RS06525 or VAPA_RS14685 or VAPA_RS07330 or VAPA_RS03285 or VAPA_RS30520 or VAPA_RS29885 or VAPA_RS31510 or VAPA_RS31025 or VAPA_RS16070 or VAPA_RS02125 or VAPA_RS27610 or VAPA_RS16050 or VAPA_RS12955 or VAPA_RS02155 or VAPA_RS28150 or VAPA_RS29870 or VAPA_RS20105 or VAPA_RS07865 or VAPA_RS20095 or VAPA_RS11865 or VAPA_RS02160 or VAPA_RS00680 or VAPA_RS08915 or VAPA_RS02175

70. 12-methyl-trans-tridec-2-enoyl-ACPNAD+ oxidoreductase (A-specific), EC 1.3.1.9
   12-methyl-trans-tridec-2-enoyl-ACP + H+ + NADH => 12-methyl-tridecanoyl-ACP + NAD+  (cytosol)
   Genes: VAPA_RS13870

71. 14mtpentdec2eACP[c][e]:nad[c]P+ oxidoreductase (A-specific), EC 1.3.1.10
   14-methyl-trans-pentadec-2-enoyl-ACP + H+ + NADPH => 14-methyl-pentadecanoyl-ACP + NADP+  (cytosol)
   Genes: VAPA_RS25670

72. 14-methyl-trans-pentadec-2-enoyl-ACPNAD+ oxidoreductase (A-specific), EC 1.3.1.9
   14-methyl-trans-pentadec-2-enoyl-ACP + H+ + NADH => 14-methyl-pentadecanoyl-ACP + NAD+  (cytosol)
   Genes: VAPA_RS13870

73. enoyl-[acyl-carrier-protein] reductase (NADH) (n-C16:0), EC 1.3.1.9
   H+ + NADH + trans-Hexadec-2-enoyl-[acyl-carrier protein] => NAD+ + Palmitoyl-ACP (n-C16:0ACP)  (cytosol)
   Genes: VAPA_RS13870

74. 3-oxoacyl-[acyl-carrier-protein] synthase (n-C18:0), EC 2.3.1.41
   H+ + Malonyl-[acyl-carrier protein] + Palmitoyl-ACP (n-C16:0ACP) => 3-Oxooctadecanoyl-[acyl-carrier protein] + acyl carrier protein + CO2  (cytosol)
   Genes: (VAPA_RS07320 or VAPA_RS17180) and (VAPA_RS07340 or VAPA_RS17150 or VAPA_RS00165 or VAPA_RS09575)

75. 3-oxoacyl-[acyl-carrier-protein] reductase (n-C18:0), EC 1.1.1.100
   3-Oxooctadecanoyl-[acyl-carrier protein] + H+ + NADPH <=> (R)-3-Hydroxyoctadecanoyl-[acyl-carrier protein] + NADP+  (cytosol)
   Genes: VAPA_RS16050 or VAPA_RS12955 or VAPA_RS27610 or VAPA_RS02125 or VAPA_RS29870 or VAPA_RS20105 or VAPA_RS02155 or VAPA_RS28150 or VAPA_RS07865 or VAPA_RS20095 or VAPA_RS02160 or VAPA_RS11865 or VAPA_RS00680 or VAPA_RS02175 or VAPA_RS08915 or VAPA_RS03905 or VAPA_RS31890 or VAPA_RS32065 or VAPA_RS07915 or VAPA_RS10110 or VAPA_RS28785 or VAPA_RS14685 or VAPA_RS06525 or VAPA_RS03285 or VAPA_RS07330 or VAPA_RS29885 or VAPA_RS31510 or VAPA_RS31025 or VAPA_RS30520 or VAPA_RS16070

76. 3-hydroxyacyl-[acyl-carrier-protein] dehydratase (n-C18:0), EC 4.2.1.59
   (R)-3-Hydroxyoctadecanoyl-[acyl-carrier protein] => H2O + trans-octadec-2-enoyl-[acyl-carrier protein]  (cytosol)

77. enoyl-[acyl-carrier-protein] reductase (NADH) (n-C18:0), EC 1.3.1.9
   H+ + NADH + trans-octadec-2-enoyl-[acyl-carrier protein] => NAD+ + Octadecanoyl-ACP (n-C18:0ACP)  (cytosol)
   Genes: VAPA_RS13870

78. enoyl-[acyl-carrier-protein] reductase (NADPH) (n-C18:0), EC 1.3.1.10
   H+ + NADPH + trans-octadec-2-enoyl-[acyl-carrier protein] => NADP+ + Octadecanoyl-ACP (n-C18:0ACP)  (cytosol)
   Genes: VAPA_RS25670

79. enoyl-[acyl-carrier-protein] reductase (NADPH) (n-C16:0), EC 1.3.1.10
   H+ + NADPH + trans-Hexadec-2-enoyl-[acyl-carrier protein] => NADP+ + Palmitoyl-ACP (n-C16:0ACP)  (cytosol)
   Genes: VAPA_RS25670

80. 4mtpent2eACP[c][e]:nad[c]P+ oxidoreductase (A-specific), EC 1.3.1.10
   4-methyl-trans-pent-2-enoyl-ACP + H+ + NADPH => 4-methyl-pentanoyl-ACP + NADP+  (cytosol)
   Genes: VAPA_RS25670

81. 4-methyl-pentanoyl-ACPmalonyl-[acyl-carrier-protein] C-acyltransferase (decarboxylating), EC 2.3.1.41
   4-methyl-pentanoyl-ACP + H+ + Malonyl-[acyl-carrier protein] => 6-methyl-3-oxo-heptanoyl-ACP + acyl carrier protein + CO2  (cytosol)
   Genes: (VAPA_RS09575 or VAPA_RS00165 or VAPA_RS07340 or VAPA_RS17150) and (VAPA_RS07320 or VAPA_RS17180)

82. 6-methyl-3-oxo-heptanoyl-ACPNADP+ oxidoreductase, EC 1.1.1.100
   6-methyl-3-oxo-heptanoyl-ACP + H+ + NADPH <=> 6-methyl-3-hydroxy-heptanoyl-ACP + NADP+  (cytosol)
   Genes: VAPA_RS32065 or VAPA_RS31890 or VAPA_RS07915 or VAPA_RS03905 or VAPA_RS14685 or VAPA_RS28785 or VAPA_RS06525 or VAPA_RS10110 or VAPA_RS03285 or VAPA_RS07330 or VAPA_RS16070 or VAPA_RS31510 or VAPA_RS31025 or VAPA_RS29885 or VAPA_RS30520 or VAPA_RS29870 or VAPA_RS20105 or VAPA_RS02155 or VAPA_RS28150 or VAPA_RS12955 or VAPA_RS16050 or VAPA_RS02125 or VAPA_RS27610 or VAPA_RS20095 or VAPA_RS07865 or VAPA_RS02160 or VAPA_RS11865 or VAPA_RS02175 or VAPA_RS08915 or VAPA_RS00680

83. 4-methyl-trans-pent-2-enoyl-ACPNAD+ oxidoreductase (A-specific), EC 1.3.1.9
   4-methyl-trans-pent-2-enoyl-ACP + H+ + NADH => 4-methyl-pentanoyl-ACP + NAD+  (cytosol)
   Genes: VAPA_RS13870

84. 6mthept2eACP[c][e]:nad[c]P+ oxidoreductase (A-specific), EC 1.3.1.10
   6-methyl-trans-hept-2-enoyl-ACP + H+ + NADPH => 6-methyl-heptanoyl-ACP + NADP+  (cytosol)
   Genes: VAPA_RS25670

85. 6-methyl-heptanoyl-ACPmalonyl-[acyl-carrier-protein] C-acyltransferase (decarboxylating), EC 2.3.1.41
   6-methyl-heptanoyl-ACP + H+ + Malonyl-[acyl-carrier protein] => 8-methyl-3-oxo-nonanoyl-ACP + acyl carrier protein + CO2  (cytosol)
   Genes: (VAPA_RS09575 or VAPA_RS00165 or VAPA_RS17150 or VAPA_RS07340) and (VAPA_RS17180 or VAPA_RS07320)

86. 8-methyl-3-oxo-nonanoyl-ACPNADP+ oxidoreductase, EC 1.1.1.100
   8-methyl-3-oxo-nonanoyl-ACP + H+ + NADPH <=> 8-methyl-3-hydroxy-nonanoyl-ACP + NADP+  (cytosol)
   Genes: VAPA_RS20105 or VAPA_RS29870 or VAPA_RS02155 or VAPA_RS28150 or VAPA_RS12955 or VAPA_RS16050 or VAPA_RS27610 or VAPA_RS02125 or VAPA_RS20095 or VAPA_RS07865 or VAPA_RS02160 or VAPA_RS11865 or VAPA_RS02175 or VAPA_RS08915 or VAPA_RS00680 or VAPA_RS32065 or VAPA_RS31890 or VAPA_RS07915 or VAPA_RS03905 or VAPA_RS28785 or VAPA_RS14685 or VAPA_RS06525 or VAPA_RS10110 or VAPA_RS03285 or VAPA_RS07330 or VAPA_RS16070 or VAPA_RS29885 or VAPA_RS31510 or VAPA_RS31025 or VAPA_RS30520

Subsystem: Fatty acid synthesis